A KEGG organism pathway
Organism: Idiomarina sp. OT37-5b (Prokaryotes > Bacteria > other Gammaproteobacteria > Idiomarina)
Projected from a reference pathway through KEGG orthologs, so not all of it need apply to this organism.
Only part of this genome's gene assignments is listed here.

Genes:
rrf (C5610_09370): 5S ribosomal RNA [K01985]
rplK (C5610_01260): large subunit ribosomal protein L11 [K02867]
C5610_09435: 50S ribosomal protein L15 [K02876]
C5610_09530: 50S ribosomal protein L16 [K02878]
rplQ (C5610_09400): large subunit ribosomal protein L17 [K02879]
rplU (C5610_01950): large subunit ribosomal protein L21 [K02888]
rplV (C5610_09540): large subunit ribosomal protein L22 [K02890]
C5610_01955: 50S ribosomal protein L27 [K02899]
C5610_09440: 50S ribosomal protein L30 [K02907]
rpmG (C5610_00875): large subunit ribosomal protein L33 [K02913]
C5610_09470: 50S ribosomal protein L5 [K02931]
C5610_01290: 30S ribosomal protein S12 [K02950]
C5610_04050: 30S ribosomal protein S15 [K02956]
C5610_09520: 30S ribosomal protein S17 [K02961]
rpsR (C5610_09635): small subunit ribosomal protein S18 [K02963]
rpsB (C5610_04745): small subunit ribosomal protein S2 [K02967]
C5610_03045: 30S ribosomal protein S20 [K02968]
C5610_09535: 30S ribosomal protein S3 [K02982]

Name of this pathway: Ribosome - Idiomarina sp. OT37-5b
KEGG pathway idt03010
Class: Genetic Information Processing > Translation
